NAD/NADP-NADH/NADPH cytosolic interconversion (yeast) in Bifidobacterium longum NCC2705
Subsystem of Generated by homology with MetaCyc database (JunGeng/Microbiota-D3), a genome-scale metabolic model of Bifidobacterium longum NCC2705. It holds 3 reactions and 3 genes.

1. glucose-6-phosphate dehydrogenase;glucose-6-phosphate 1-dehydrogenase;NADP+-dependent glucose-6-phosphate dehydrogenase (GLU6PDEHYDROG-RXN), EC 1.1.1.49
   D-glucose-6-phosphate + NADP+ -> 6-phospho D-glucono-1,5-lactone + NADPH + H+  (system)
   Genes: NP_695641.1

2. isocitrate dehydrogenase;NADP-dependent isocitrate dehydrogenase;NADP+-dependent isocitrate dehydrogenase (ISOCITDEH-RXN), EC 1.1.1.42
   NADP+ + D-threo-isocitrate <-> 2-oxoglutarate + CO2 + NADPH  (system)
   Genes: NP_696658.1

3. NAD kinase;NAD(+) kinase (NAD-KIN-RXN), EC 2.7.1.23
   ATP + NAD+ -> ADP + NADP+ + H+  (system)
   Genes: NP_696214.1

Genes: NP_695641.1, NP_696658.1, NP_696214.1